One subsystem of AGORA2 Campylobacter coli 1417, a genome-scale metabolic model of Campylobacter coli 1417, version 2.01: 11 reactions and 11 genes.

1. D-Fructose 1-Phosphate D-Glyceraldehyde-3-Phosphate-Lyase, EC 4.1.2.13
   D-Fructose 1-phosphate <=> Dihydroxyacetone phosphate + D-Glyceraldehyde  (cytosol)
   Genes: CCO37_RS06935

2. L-fuculose 1-phosphate aldolase, EC 4.1.2.17
   L-Fuculose 1-phosphate <=> Dihydroxyacetone phosphate + (S)-lactaldehyde  (cytosol)

3. Triokinase, EC 2.7.1.28
   ATP + D-Glyceraldehyde => ADP + Glyceraldehyde 3-phosphate + H+  (cytosol)
   Genes: CCO37_RS08445

4. L-fucose isomerase, EC 5.3.1.25
   L-fucose <=> L-fuculose  (cytosol)

5. L-fuculokinase, EC 2.7.1.51
   ATP + L-fuculose => ADP + L-Fuculose 1-phosphate + H+  (cytosol)

6. GDP-D-Mannose Dehydratase, EC 4.2.1.47
   GDP-alpha-D-mannose(2-) => GDP-4-dehydro-6-deoxy-alpha-D-mannose(2-) + H2O  (cytosol)
   Genes: WP_002795136.1 or CCO37_RS05360

7. GDP-L-Fucose Synthase, EC 1.1.1.271
   GDP-4-dehydro-6-deoxy-alpha-D-mannose(2-) + H+ + NADPH => GDP-L-fucose(2-) + NADP+  (cytosol)
   Genes: CCO37_RS05370

8. Phosphomannomutase, EC 5.4.2.8
   D-Mannose 1-phosphate <=> D-Mannose 6-phosphate  (cytosol)
   Genes: CCO37_RS05420

9. Mannose-6-Phosphate Isomerase, EC 5.3.1.8
   D-Mannose 6-phosphate <=> D-Fructose 6-phosphate  (cytosol)
   Genes: CCO37_RS05355

10. salicylaldehyde:NAD+ oxidoreductase
   H2O + NAD+ + Salicylaldehyde <=> 2 H+ + NADH + Salicylic acid, o-Hydroxybenzoic acid  (cytosol)
   Genes: CCO37_RS01360 or WP_002783302.1

11. xylose isomerase, EC 5.3.1.5
   D-glucose <=> D-Fructose  (cytosol)
   Genes: CCO37_RS08700 or WP_002781014.1

Genes: CCO37_RS06935, CCO37_RS05370, WP_002795136.1, CCO37_RS05360, CCO37_RS05355, CCO37_RS05420, CCO37_RS01360, WP_002783302.1, CCO37_RS08445, CCO37_RS08700, WP_002781014.1

Subsystem: Fructose and mannose metabolism